1334_or_mb1_mdr_rdr_dp_mb2_lib_bz_fix (JorgeAEP/JorgeEspejel_MasterThesis): Glycerolipid metabolism
Organism: an organism or community that the file does not name
3 reactions and 14 genes.
The model file names no subsystems; reactions are grouped by the subsystem or pathway that their identifiers have in BiGG, VMH, KEGG or MetaCyc, so a group may be only a fragment of its pathway.

reaction | equation | compartment | EC | gene rule | PMID
ALCD19y: Alcohol dehydrogenase  glycerol  NADP | D-Glyceraldehyde + H+ + Nicotinamide adenine dinucleotide phosphate - reduced <=> Glycerol + Nicotinamide adenine dinucleotide phosphate | cytosol | 1.1.1.2, 1.1.1.21, 1.1.1.372, 1.1.1.72 | BIPGIN_00592 or BIPGIN_01240 or BIPGIN_02112 or BIPGIN_04148 | -
DHAK: Dihydroxyacetone kinase | ATP + Dihydroxyacetone => ADP + Dihydroxyacetone phosphate + H+ | cytosol | 2.7.1.29 | BIPGIN_00625 or BIPGIN_01130 or BIPGIN_03619 | -
GLYALDDr: D-Glyceraldehyde dehydrogenase | D-Glyceraldehyde + H2O + Nicotinamide adenine dinucleotide => (R)-Glycerate + 2 H+ + Nicotinamide adenine dinucleotide - reduced | cytosol | 1.2.1.3 | BIPGIN_00437 or BIPGIN_02277 or BIPGIN_02729 or BIPGIN_03495 or BIPGIN_03919 or BIPGIN_04288 or BIPGIN_04316 | -

Genes: BIPGIN_00592, BIPGIN_01240, BIPGIN_02112, BIPGIN_04148, BIPGIN_00625, BIPGIN_01130, BIPGIN_03619, BIPGIN_00437, BIPGIN_02277, BIPGIN_02729, BIPGIN_03495, BIPGIN_03919, BIPGIN_04288, BIPGIN_04316